One subsystem of EMBL GEMs Clostridium viride DSM 6836, a genome-scale metabolic model of Clostridium viride DSM 6836: 4 reactions and 3 genes.
The model file names no subsystems; reactions are grouped by the subsystem or pathway that their identifiers have in BiGG, VMH, KEGG or MetaCyc, so a group may be only a fragment of its pathway.

1. 4-hydroxybutanoyl-CoA dehydratase
   4-Hydroxybutanoyl-CoA → H2O + Vinylacetyl-CoA  (cytosol)
   Genes: WP_027096391.1

2. Butyrate kinase, EC 2.7.2.7
   ATP + Butyrate (n-C4:0) → ADP + Butanoyl phosphate  (cytosol)

3. Phosphate butyryltransferase, EC 2.3.1.19
   Butanoyl-CoA + Phosphate ⇌ CoA + Butanoyl phosphate  (cytosol)
   Genes: WP_027095850.1

4. HCO3 equilibration reaction, EC 4.2.1.1
   CO2 + H2O ⇌ H+ + Bicarbonate  (cytosol)
   Genes: WP_027095410.1 (can also be spontaneous)

Subsystem: Butanoate metabolism